One subsystem of Path2Models BMID000000140551, a genome-scale metabolic model of Thermus scotoductus (strain ATCC 700910 / SA-01): 1 reaction.
The model assigns no subsystems; reactions are grouped by the KEGG pathway of their KEGG reaction, so a group may be only a fragment of its pathway. Arrows are two-way because the pipeline did not curate directions.

- H(+) + (2E,6E)-farnesal + NADPH <=> (2E,6E)-farnesol + NADP(+) in the intracellular. 2-trans,6-trans-farnesol:NADP+ 1-oxidoreductase (EC 1.1.1.216), no gene assigned.

Subsystem: Sesquiterpenoid and triterpenoid biosynthesis